Cholesterol metabolism in Salmonella enterica subsp enterica serovar Dublin str UC16
Subsystem of AGORA2 Salmonella enterica subsp enterica serovar Dublin str UC16, a genome-scale metabolic model of Salmonella enterica subsp enterica serovar Dublin str UC16, version 2.01. It holds 5 reactions and 6 genes.

- Dimethylallyl diphosphate + Isopentenyl diphosphate => Geranyl diphosphate + Diphosphate in the cytosol. Dimethylallyltranstransferase (EC 2.5.1.1), encoded by unknown genes and (WP_000348074.1 or A670_RS15130) and (WP_001047354.1 or A670_RS23935).
- Geranyl diphosphate + Isopentenyl diphosphate => Farnesyl diphosphate + Diphosphate in the cytosol. Geranyltranstransferase (EC 2.5.1.10), encoded by unknown genes and (A670_RS15130 or WP_000348074.1) and (A670_RS23935 or WP_001047354.1)) or (A670_RS15130 or WP_000348074.1).
- Farnesyl diphosphate + Isopentenyl diphosphate => 2-trans,6-trans,10-trans-geranylgeranyl diphosphate(3-) + Diphosphate in the cytosol. Farnesyltranstransferase (EC 2.5.1.29), encoded by A670_RS23935 or WP_001047354.1.
- Farnesyl diphosphate + Isopentenyl diphosphate => Diphosphate + trans,trans,cis-Geranylgeranyl diphosphate in the cytosol. Farnesyltranstransferase (Trans, Trans, Cis-Geranylgeranyl Diphosphate-Generating) (EC 2.5.1.-), encoded by A670_RS07535.
- H+ + NADH + O2 + squalene => (S)-2,3-epoxysqualene + H2O + NAD+ in the cytosol. Squalene epoxidase (nad[c]), encoded by WP_000826822.1.